GCA_042849935.1 (dienerlab/2026_strain_course): L-leucine degradation V (oxidative Stickland reaction)
Organism: an organism or community that the file does not name
3 reactions and 1 gene.

reaction | equation | compartment | EC | gene rule | PMID
rxn00806_c0: L-Leucine:2-oxoglutarate aminotransferase | 2-Oxoglutarate + L-Leucine <-> L-Glutamate + 4MOP | cytosol | 2.6.1.42 | BAABZL010000001_1_5141 | -
rxn00903_c0: L-Valine:2-oxoglutarate aminotransferase | 2-Oxoglutarate + L-Valine <-> L-Glutamate + 3-Methyl-2-oxobutanoate | cytosol | 2.6.1.42 | BAABZL010000001_1_5141 | -
rxn01575_c0: L-Isoleucine:2-oxoglutarate aminotransferase | 2-Oxoglutarate + L-Isoleucine <-> L-Glutamate + 3MOP | cytosol | 2.6.1.42 | BAABZL010000001_1_5141 | -